Biosynthesis of amino acids - Rahnella victoriana
KEGG pathway rvc01230
Organism: Rahnella victoriana (Prokaryotes > Bacteria > Enterobacteria > Rahnella)
Derived from the reference map by orthology, which does not show that the pathway is active here.
Class: Pathway map

This map presents a modular architecture of the biosynthesis pathways of twenty amino acids, which may be viewed as consisting of the core part and its extensions. The core part is the KEGG module for conversion of three-carbon compounds from glyceraldehyde-3P to pyruvate, together with the pathways around serine and glycine. This KEGG module is the most conserved one in the KEGG MODULE database and is found in almost all the completely sequenced genomes. The extensions are the pathways containing the reaction modules RM001, RM033, RM032, and RM002 for biosynthesis of branched-chain amino acids (left) and basic amino acids (bottom), and the pathways for biosynthesis of histidine and aromatic amino acids (top right). It is interesting to note that the so-called essential amino acids that cannot be synthesized in human and other organisms generally appear in these extensions. Furthermore, the bottom extension of basic amino acids appears to be most divergent containing multiple pathways for lysine biosynthesis and multiple gene sets for arginine biosynthesis.

Valine/isoleucine biosynthesis, pyruvate => valine / 2-oxobutanoate => isoleucine (module M00019, complete in this genome)
1) Pyruvate => (S)-2-Acetolactate. (S)-2-Acetolactate + CO2 <=> 2 Pyruvate (R00226, EC 2.2.1.6). Catalysed by acetolactate synthase I/II/III large subunit: ilvI (J9880_04230), alsS (J9880_04800), ilvG (J9880_06895); acetolactate synthase I/III small subunit: ilvN (J9880_04225); acetolactate synthase II small subunit: ilvM (J9880_06890).
2) (S)-2-Acetolactate <=> 3-Hydroxy-3-methyl-2-oxobutanoic acid (R05071, EC 1.1.1.86). Catalysed by ketol-acid reductoisomerase: ilvC (J9880_06865).
3) 3-Hydroxy-3-methyl-2-oxobutanoic acid => (R)-2,3-Dihydroxy-3-methylbutanoate. (R)-2,3-Dihydroxy-3-methylbutanoate + NADP+ <=> 3-Hydroxy-3-methyl-2-oxobutanoic acid + NADPH + H+ (R04440, EC 1.1.1.86). Catalysed by ketol-acid reductoisomerase: ilvC.
* Alternative to steps 2-3: (S)-2-Acetolactate => (R)-2,3-Dihydroxy-3-methylbutanoate. (R)-2,3-Dihydroxy-3-methylbutanoate + NADP+ <=> (S)-2-Acetolactate + NADPH + H+ (R04439, EC 1.1.1.86). Catalysed by ketol-acid reductoisomerase: ilvC.
4) (R)-2,3-Dihydroxy-3-methylbutanoate => 3-Methyl-2-oxobutanoic acid. (R)-2,3-Dihydroxy-3-methylbutanoate <=> 3-Methyl-2-oxobutanoic acid + H2O (R04441, EC 4.2.1.9). Catalysed by dihydroxy-acid dehydratase: ilvD (J9880_06880).
5) 3-Methyl-2-oxobutanoic acid <=> L-Valine. L-Valine + 2-Oxoglutarate <=> 3-Methyl-2-oxobutanoic acid + L-Glutamate (R01214, EC 2.6.1.42). Catalysed by branched-chain amino acid aminotransferase: J9880_06885.
6) New starting compound: 2-Oxobutanoate => (S)-2-Aceto-2-hydroxybutanoate. Pyruvate + 2-Oxobutanoate <=> (S)-2-Aceto-2-hydroxybutanoate + CO2 (R08648, EC 2.2.1.6). Catalysed by acetolactate synthase I/II/III large subunit: ilvI, alsS, ilvG; acetolactate synthase I/III small subunit: ilvN; acetolactate synthase II small subunit: ilvM.
7) (S)-2-Aceto-2-hydroxybutanoate <=> (R)-3-Hydroxy-3-methyl-2-oxopentanoate (R05069, EC 1.1.1.86). Catalysed by ketol-acid reductoisomerase: ilvC.
8) (R)-3-Hydroxy-3-methyl-2-oxopentanoate => (R)-2,3-Dihydroxy-3-methylpentanoate. (R)-2,3-Dihydroxy-3-methylpentanoate + NADP+ <=> (R)-3-Hydroxy-3-methyl-2-oxopentanoate + NADPH + H+ (R05068, EC 1.1.1.86). Catalysed by ketol-acid reductoisomerase: ilvC.
9) (R)-2,3-Dihydroxy-3-methylpentanoate => (S)-3-Methyl-2-oxopentanoic acid. (R)-2,3-Dihydroxy-3-methylpentanoate <=> (S)-3-Methyl-2-oxopentanoic acid + H2O (R05070, EC 4.2.1.9). Catalysed by dihydroxy-acid dehydratase: ilvD.
10) (S)-3-Methyl-2-oxopentanoic acid <=> L-Isoleucine. L-Isoleucine + 2-Oxoglutarate <=> (S)-3-Methyl-2-oxopentanoic acid + L-Glutamate (R02199, EC 2.6.1.42). Catalysed by branched-chain amino acid aminotransferase: J9880_06885.

Lysine biosynthesis, succinyl-DAP pathway, aspartate => lysine (module M00016, complete in this genome)
1) L-Aspartate => 4-Phospho-L-aspartate. ATP + L-Aspartate <=> ADP + 4-Phospho-L-aspartate (R00480, EC 2.7.2.4). Catalysed by aspartate kinase: lysC (J9880_05965); bifunctional aspartokinase / homoserine dehydrogenase 1: thrA (J9880_04490); bifunctional aspartokinase / homoserine dehydrogenase 2: J9880_07085.
2) 4-Phospho-L-aspartate => L-Aspartate 4-semialdehyde. L-Aspartate 4-semialdehyde + Orthophosphate + NADP+ <=> 4-Phospho-L-aspartate + NADPH + H+ (R02291, EC 1.2.1.11). Catalysed by aspartate-semialdehyde dehydrogenase: asd (J9880_08770).
3) L-Aspartate 4-semialdehyde => (2S,4S)-4-Hydroxy-2,3,4,5-tetrahydrodipicolinate. L-Aspartate 4-semialdehyde + Pyruvate <=> (2S,4S)-4-Hydroxy-2,3,4,5-tetrahydrodipicolinate + H2O (R10147, EC 4.3.3.7). Catalysed by 4-hydroxy-tetrahydrodipicolinate synthase: dapA (J9880_02065), J9880_15880, dapA (J9880_20695), J9880_22185, J9880_23095.
4) (2S,4S)-4-Hydroxy-2,3,4,5-tetrahydrodipicolinate => 2,3,4,5-Tetrahydrodipicolinate. 2,3,4,5-Tetrahydrodipicolinate + NAD+ + H2O <=> (2S,4S)-4-Hydroxy-2,3,4,5-tetrahydrodipicolinate + NADH + H+ (R04198, EC 1.17.1.8). Catalysed by 4-hydroxy-tetrahydrodipicolinate reductase: dapB (J9880_04385). Alternatively: 2,3,4,5-Tetrahydrodipicolinate + NADP+ + H2O <=> (2S,4S)-4-Hydroxy-2,3,4,5-tetrahydrodipicolinate + NADPH + H+ (R04199, EC 1.17.1.8). Catalysed by 4-hydroxy-tetrahydrodipicolinate reductase: dapB.
5) 2,3,4,5-Tetrahydrodipicolinate => N-Succinyl-2-L-amino-6-oxoheptanedioate. Succinyl-CoA + 2,3,4,5-Tetrahydrodipicolinate + H2O <=> CoA + N-Succinyl-2-L-amino-6-oxoheptanedioate (R04365, EC 2.3.1.117). Catalysed by 2,3,4,5-tetrahydropyridine-2,6-dicarboxylate N-succinyltransferase: dapD (J9880_11930).
6) N-Succinyl-2-L-amino-6-oxoheptanedioate => N-Succinyl-LL-2,6-diaminoheptanedioate. N-Succinyl-LL-2,6-diaminoheptanedioate + 2-Oxoglutarate <=> N-Succinyl-2-L-amino-6-oxoheptanedioate + L-Glutamate (R04475, EC 2.6.1.17). Catalysed by acetylornithine/N-succinyldiaminopimelate aminotransferase: J9880_09190.
7) N-Succinyl-LL-2,6-diaminoheptanedioate => LL-2,6-Diaminoheptanedioate. N-Succinyl-LL-2,6-diaminoheptanedioate + H2O <=> Succinate + LL-2,6-Diaminoheptanedioate (R02734, EC 3.5.1.18). Catalysed by succinyl-diaminopimelate desuccinylase: dapE (J9880_02010).
8) LL-2,6-Diaminoheptanedioate <=> meso-2,6-Diaminoheptanedioate (R02735, EC 5.1.1.7). Catalysed by diaminopimelate epimerase: dapF (J9880_06710), dapF (J9880_20275).
9) meso-2,6-Diaminoheptanedioate => L-Lysine. meso-2,6-Diaminoheptanedioate <=> L-Lysine + CO2 (R00451, EC 4.1.1.20). Catalysed by diaminopimelate decarboxylase: lysA (J9880_11670), J9880_23005.

Methionine biosynthesis, aspartate => homoserine => methionine (module M00017, complete in this genome)
1) L-Aspartate => 4-Phospho-L-aspartate. Reaction R00480 (lysC, thrA, J9880_07085), as in step 1 of module M00016.
2) 4-Phospho-L-aspartate => L-Aspartate 4-semialdehyde. Reaction R02291 (asd), as in step 2 of module M00016.
3) L-Aspartate 4-semialdehyde => L-Homoserine. L-Homoserine + NAD+ <=> L-Aspartate 4-semialdehyde + NADH + H+ (R01773, EC 1.1.1.3). Catalysed by bifunctional aspartokinase / homoserine dehydrogenase 1: thrA; bifunctional aspartokinase / homoserine dehydrogenase 2: J9880_07085. Alternatively: L-Homoserine + NADP+ <=> L-Aspartate 4-semialdehyde + NADPH + H+ (R01775, EC 1.1.1.3). Catalysed by bifunctional aspartokinase / homoserine dehydrogenase 1: thrA; bifunctional aspartokinase / homoserine dehydrogenase 2: J9880_07085.
4) L-Homoserine => O-Succinyl-L-homoserine. Succinyl-CoA + L-Homoserine <=> CoA + O-Succinyl-L-homoserine (R01777, EC 2.3.1.46). Catalysed by homoserine O-succinyltransferase/O-acetyltransferase: metA (J9880_06040).
5) O-Succinyl-L-homoserine => L-Cystathionine. O-Succinyl-L-homoserine + L-Cysteine <=> L-Cystathionine + Succinate (R03260, EC 2.5.1.48). Catalysed by cystathionine gamma-synthase: metB (J9880_07090).
6) From the product of step 3: L-Homoserine => O-Phospho-L-homoserine. ATP + L-Homoserine <=> ADP + O-Phospho-L-homoserine (R01771, EC 2.7.1.39). Catalysed by homoserine kinase: thrB (J9880_04485).
7) O-Phospho-L-homoserine => L-Cystathionine. Reaction R13363. No gene is listed for this step.
8) L-Cystathionine => L-Homocysteine. L-Cystathionine + H2O <=> L-Homocysteine + Ammonia + Pyruvate (R01286, EC 4.4.1.13). Catalysed by cysteine-S-conjugate beta-lyase: metC (J9880_10775); cysteine-S-conjugate beta-lyase: J9880_16120, J9880_18145.
9) L-Homocysteine => L-Methionine. 5-Methyltetrahydrofolate + L-Homocysteine <=> Tetrahydrofolate + L-Methionine (R00946, EC 2.1.1.13). Catalysed by 5-methyltetrahydrofolate--homocysteine methyltransferase: metH (J9880_06015). Alternatively: 5-Methyltetrahydropteroyltri-L-glutamate + L-Homocysteine <=> Tetrahydropteroyltri-L-glutamate + L-Methionine (R04405, EC 2.1.1.14). Catalysed by 5-methyltetrahydropteroyltriglutamate--homocysteine methyltransferase: metE (J9880_06405), J9880_22755.

Histidine biosynthesis, PRPP => histidine (module M00026, complete in this genome)
1) 5-Phospho-alpha-D-ribose 1-diphosphate => 1-(5-Phospho-D-ribosyl)-ATP. 1-(5-Phospho-D-ribosyl)-ATP + Diphosphate <=> ATP + 5-Phospho-alpha-D-ribose 1-diphosphate (R01071, EC 2.4.2.17). Catalysed by ATP phosphoribosyltransferase: hisG (J9880_16735).
2) 1-(5-Phospho-D-ribosyl)-ATP => Phosphoribosyl-AMP. 1-(5-Phospho-D-ribosyl)-ATP + H2O <=> Phosphoribosyl-AMP + Diphosphate (R04035, EC 3.6.1.31). Catalysed by phosphoribosyl-AMP cyclohydrolase / phosphoribosyl-ATP pyrophosphohydrolase: hisIE (J9880_16700).
3) Phosphoribosyl-AMP => 5-(5-Phospho-D-ribosylaminoformimino)-1-(5-phosphoribosyl)-imidazole-4-carboxamide. Phosphoribosyl-AMP + H2O <=> 5-(5-Phospho-D-ribosylaminoformimino)-1-(5-phosphoribosyl)-imidazole-4-carboxamide (R04037, EC 3.5.4.19). Catalysed by phosphoribosyl-AMP cyclohydrolase / phosphoribosyl-ATP pyrophosphohydrolase: hisIE.
4) 5-(5-Phospho-D-ribosylaminoformimino)-1-(5-phosphoribosyl)-imidazole-4-carboxamide <=> N-(5'-Phospho-D-1'-ribulosylformimino)-5-amino-1-(5''-phospho-D-ribosyl)-4-imidazolecarboxamide (R04640, EC 5.3.1.16). Catalysed by phosphoribosylformimino-5-aminoimidazole carboxamide ribotide isomerase: hisA (J9880_16710).
5) N-(5'-Phospho-D-1'-ribulosylformimino)-5-amino-1-(5''-phospho-D-ribosyl)-4-imidazolecarboxamide => D-erythro-1-(Imidazol-4-yl)glycerol 3-phosphate. N-(5'-Phospho-D-1'-ribulosylformimino)-5-amino-1-(5''-phospho-D-ribosyl)-4-imidazolecarboxamide + L-Glutamine <=> D-erythro-1-(Imidazol-4-yl)glycerol 3-phosphate + 1-(5'-Phosphoribosyl)-5-amino-4-imidazolecarboxamide + L-Glutamate (R04558, EC 4.3.2.10). Catalysed by imidazole glycerol-phosphate synthase subunit HisF: hisF (J9880_16705); imidazole glycerol-phosphate synthase subunit HisH: hisH (J9880_16715).
6) D-erythro-1-(Imidazol-4-yl)glycerol 3-phosphate => 3-(Imidazol-4-yl)-2-oxopropyl phosphate. D-erythro-1-(Imidazol-4-yl)glycerol 3-phosphate <=> 3-(Imidazol-4-yl)-2-oxopropyl phosphate + H2O (R03457, EC 4.2.1.19). Catalysed by imidazoleglycerol-phosphate dehydratase / histidinol-phosphatase: hisB (J9880_16720).
7) 3-(Imidazol-4-yl)-2-oxopropyl phosphate => L-Histidinol phosphate. L-Histidinol phosphate + 2-Oxoglutarate <=> 3-(Imidazol-4-yl)-2-oxopropyl phosphate + L-Glutamate (R03243, EC 2.6.1.9). Catalysed by histidinol-phosphate aminotransferase: hisC (J9880_16725).
8) L-Histidinol phosphate => L-Histidinol. L-Histidinol phosphate + H2O <=> L-Histidinol + Orthophosphate (R03013, EC 3.1.3.15). Catalysed by imidazoleglycerol-phosphate dehydratase / histidinol-phosphatase: hisB; histidinol-phosphatase: J9880_05980.
9) L-Histidinol => L-Histidinal. L-Histidinol + NAD+ <=> L-Histidinal + NADH + H+ (R03012, EC 1.1.1.23). Catalysed by histidinol dehydrogenase: hisD (J9880_16730).
10) L-Histidinal => L-Histidine. L-Histidinal + H2O + NAD+ <=> L-Histidine + NADH + H+ (R01163, EC 1.1.1.23). Catalysed by histidinol dehydrogenase: hisD.

Shikimate pathway, phosphoenolpyruvate + erythrose-4P => chorismate (module M00022, complete in this genome)
1) Phosphoenolpyruvate + D-Erythrose 4-phosphate => 2-Dehydro-3-deoxy-D-arabino-heptonate 7-phosphate. Phosphoenolpyruvate + D-Erythrose 4-phosphate + H2O <=> 2-Dehydro-3-deoxy-D-arabino-heptonate 7-phosphate + Orthophosphate (R01826, EC 2.5.1.54). Catalysed by 3-deoxy-7-phosphoheptulonate synthase: aroG (J9880_01300), J9880_11210, J9880_20910.
2) 2-Dehydro-3-deoxy-D-arabino-heptonate 7-phosphate => 3-Dehydroquinate. 2-Dehydro-3-deoxy-D-arabino-heptonate 7-phosphate <=> 3-Dehydroquinate + Orthophosphate (R03083, EC 4.2.3.4). Catalysed by 3-dehydroquinate synthase: aroB (J9880_09095).
3) 3-Dehydroquinate => 3-Dehydroshikimate. 3-Dehydroquinate <=> 3-Dehydroshikimate + H2O (R03084, EC 4.2.1.10). Catalysed by 3-dehydroquinate dehydratase II: aroQ (J9880_05555), aroQ (J9880_20295).
4) 3-Dehydroshikimate => Shikimate. Shikimate + NADP+ <=> 3-Dehydroshikimate + NADPH + H+ (R02413, EC 1.1.1.25). Catalysed by shikimate dehydrogenase: J9880_03725, aroE (J9880_09615).
5) Shikimate => Shikimate 3-phosphate. ATP + Shikimate <=> ADP + Shikimate 3-phosphate (R02412, EC 2.7.1.71). Catalysed by shikimate kinase: aroL (J9880_02780), aroK (J9880_09090).
6) Shikimate 3-phosphate => 5-O-(1-Carboxyvinyl)-3-phosphoshikimate. Phosphoenolpyruvate + Shikimate 3-phosphate <=> Orthophosphate + 5-O-(1-Carboxyvinyl)-3-phosphoshikimate (R03460, EC 2.5.1.19). Catalysed by 3-phosphoshikimate 1-carboxyvinyltransferase: aroA (J9880_15260).
7) 5-O-(1-Carboxyvinyl)-3-phosphoshikimate => Chorismate. 5-O-(1-Carboxyvinyl)-3-phosphoshikimate <=> Chorismate + Orthophosphate (R01714, EC 4.2.3.5). Catalysed by chorismate synthase: aroC (J9880_13880).

Glycolysis, core module involving three-carbon compounds (module M00002, complete in this genome)
1) Glycerone phosphate <=> D-Glyceraldehyde 3-phosphate. D-Glyceraldehyde 3-phosphate <=> Glycerone phosphate (R01015, EC 5.3.1.1). Catalysed by triosephosphate isomerase (TIM): tpiA (J9880_07180).
2) D-Glyceraldehyde 3-phosphate <=> 3-Phospho-D-glyceroyl phosphate. D-Glyceraldehyde 3-phosphate + Orthophosphate + NAD+ <=> 3-Phospho-D-glyceroyl phosphate + NADH + H+ (R01061, EC 1.2.1.12). Catalysed by glyceraldehyde 3-phosphate dehydrogenase (phosphorylating): gap (J9880_18355), gapA (J9880_19240).
3) 3-Phospho-D-glyceroyl phosphate <=> 3-Phospho-D-glycerate. ATP + 3-Phospho-D-glycerate <=> ADP + 3-Phospho-D-glyceroyl phosphate (R01512, EC 2.7.2.3). Catalysed by phosphoglycerate kinase: pgk (J9880_03240).
4) 3-Phospho-D-glycerate <=> 2-Phospho-D-glycerate. 2-Phospho-D-glycerate <=> 3-Phospho-D-glycerate (R01518, EC 5.4.2.11, 5.4.2.12). Catalysed by 2,3-bisphosphoglycerate-dependent phosphoglycerate mutase: gpmA (J9880_01290); 2,3-bisphosphoglycerate-independent phosphoglycerate mutase: gpmM (J9880_07240); 2,3-bisphosphoglycerate-dependent phosphoglycerate mutase: gpmB (J9880_04520).
5) 2-Phospho-D-glycerate <=> Phosphoenolpyruvate. 2-Phospho-D-glycerate <=> Phosphoenolpyruvate + H2O (R00658, EC 4.2.1.11). Catalysed by enolase 1/2/3: eno (J9880_10860).
6) Phosphoenolpyruvate => Pyruvate. ATP + Pyruvate <=> ADP + Phosphoenolpyruvate (R00200, EC 2.7.1.40). Catalysed by pyruvate kinase: pyk (J9880_19420), pykF (J9880_20830).

Ornithine biosynthesis, glutamate => ornithine (module M00028, complete in this genome)
1) L-Glutamate => N-Acetyl-L-glutamate. Acetyl-CoA + L-Glutamate <=> CoA + N-Acetyl-L-glutamate (R00259, EC 2.3.1.1). Catalysed by amino-acid N-acetyltransferase: argA (J9880_11820).
2) N-Acetyl-L-glutamate => N-Acetyl-L-glutamate 5-phosphate. ATP + N-Acetyl-L-glutamate <=> ADP + N-Acetyl-L-glutamate 5-phosphate (R02649, EC 2.7.2.8). Catalysed by acetylglutamate kinase: argB (J9880_07060).
3) N-Acetyl-L-glutamate 5-phosphate => N-Acetyl-L-glutamate 5-semialdehyde. N-Acetyl-L-glutamate 5-semialdehyde + Orthophosphate + NADP+ <=> N-Acetyl-L-glutamate 5-phosphate + NADPH + H+ (R03443, EC 1.2.1.38). Catalysed by N-acetyl-gamma-glutamyl-phosphate reductase: argC (J9880_07065).
4) N-Acetyl-L-glutamate 5-semialdehyde => N-Acetylornithine. N-Acetylornithine + 2-Oxoglutarate <=> N-Acetyl-L-glutamate 5-semialdehyde + L-Glutamate (R02283, EC 2.6.1.11). Catalysed by acetylornithine/N-succinyldiaminopimelate aminotransferase: J9880_09190.
5) N-Acetylornithine => L-Ornithine. N-Acetylornithine + H2O <=> Acetate + L-Ornithine (R00669, EC 3.5.1.16). Catalysed by acetylornithine deacetylase: argE (J9880_07070), J9880_15895.

Pentose phosphate pathway, non-oxidative phase, fructose-6P => ribose-5P (module M00007, complete in this genome)
1) D-Fructose 6-phosphate + D-Glyceraldehyde 3-phosphate <=> D-Erythrose 4-phosphate + D-Xylulose 5-phosphate (R01067, EC 2.2.1.1). Catalysed by transketolase: tkt (J9880_03250), tkt (J9880_13235), J9880_14070, J9880_14075.
2) D-Erythrose 4-phosphate + D-Fructose 6-phosphate <=> Sedoheptulose 7-phosphate + D-Glyceraldehyde 3-phosphate. Sedoheptulose 7-phosphate + D-Glyceraldehyde 3-phosphate <=> D-Erythrose 4-phosphate + D-Fructose 6-phosphate (R08575, EC 2.2.1.2). Catalysed by transaldolase: tal (J9880_04465), tal (J9880_13240).
3) Sedoheptulose 7-phosphate + D-Glyceraldehyde 3-phosphate <=> D-Ribose 5-phosphate + D-Xylulose 5-phosphate (R01641, EC 2.2.1.1). Catalysed by transketolase: tkt, J9880_14070, J9880_14075.
4) D-Xylulose 5-phosphate <=> D-Ribulose 5-phosphate. D-Ribulose 5-phosphate <=> D-Xylulose 5-phosphate (R01529, EC 5.1.3.1). Catalysed by ribulose-phosphate 3-epimerase: rpe (J9880_09115).
5) D-Ribulose 5-phosphate <=> D-Ribose 5-phosphate. D-Ribose 5-phosphate <=> D-Ribulose 5-phosphate (R01056, EC 5.3.1.6). Catalysed by ribose 5-phosphate isomerase A: rpiA (J9880_03180).

Serine biosynthesis, glycerate-3P => serine (module M00020, complete in this genome)
1) 3-Phospho-D-glycerate <=> 3-Phosphonooxypyruvate. 3-Phospho-D-glycerate + NAD+ <=> 3-Phosphonooxypyruvate + NADH + H+ (R01513, EC 1.1.1.95). Catalysed by D-3-phosphoglycerate dehydrogenase / 2-oxoglutarate reductase: serA (J9880_03175).
2) 3-Phosphonooxypyruvate <=> O-Phospho-L-serine. O-Phospho-L-serine + 2-Oxoglutarate <=> 3-Phosphonooxypyruvate + L-Glutamate (R04173, EC 2.6.1.52). Catalysed by phosphoserine aminotransferase: J9880_02030, serC (J9880_15255).
3) O-Phospho-L-serine => L-Serine. O-Phospho-L-serine + H2O <=> L-Serine + Orthophosphate (R00582, EC 3.1.3.3). Catalysed by phosphoserine phosphatase: serB (J9880_04585).

Phenylalanine biosynthesis, chorismate => phenylpyruvate => phenylalanine (module M00024, complete in this genome)
1) Chorismate <=> Prephenate (R01715, EC 5.4.99.5). Catalysed by chorismate mutase / prephenate dehydratase: pheA (J9880_11220); chorismate mutase / prephenate dehydrogenase: tyrA (J9880_11215).
2) Prephenate => Phenylpyruvate. Prephenate <=> Phenylpyruvate + H2O + CO2 (R01373, EC 4.2.1.51, 4.2.1.91). Catalysed by cyclohexadienyl dehydratase: J9880_05885; chorismate mutase / prephenate dehydratase: pheA.
3) Phenylpyruvate => L-Phenylalanine. L-Phenylalanine + 2-Oxoglutarate <=> Phenylpyruvate + L-Glutamate (R00694, EC 2.6.1.1, 2.6.1.57, 2.6.1.9). Catalysed by aspartate aminotransferase: J9880_15860; aspartate aminotransferase: J9880_15365; histidinol-phosphate aminotransferase: hisC; aromatic-amino-acid transaminase: J9880_05860.

Tyrosine biosynthesis, chorismate => HPP => tyrosine (module M00025, complete in this genome)
1) Chorismate => Prephenate. Reaction R01715 (pheA, tyrA), as in step 1 of module M00024.
2) Prephenate => 3-(4-Hydroxyphenyl)pyruvate. Prephenate + NAD+ <=> 3-(4-Hydroxyphenyl)pyruvate + CO2 + NADH + H+ (R01728, EC 1.3.1.12). Catalysed by chorismate mutase / prephenate dehydrogenase: tyrA.
3) 3-(4-Hydroxyphenyl)pyruvate => L-Tyrosine. L-Tyrosine + 2-Oxoglutarate <=> 3-(4-Hydroxyphenyl)pyruvate + L-Glutamate (R00734, EC 2.6.1.1, 2.6.1.57, 2.6.1.9). Catalysed by aspartate aminotransferase: J9880_15860; aspartate aminotransferase: J9880_15365; histidinol-phosphate aminotransferase: hisC; aromatic-amino-acid transaminase: J9880_05860.

Citrate cycle, first carbon oxidation, oxaloacetate => 2-oxoglutarate (module M00010, complete in this genome)
1) Oxaloacetate + Acetyl-CoA => Citrate. Citrate + CoA <=> Acetyl-CoA + H2O + Oxaloacetate (R00351, EC 2.3.3.1). Catalysed by citrate synthase: J9880_01445.
2) Citrate => Isocitrate. Citrate <=> cis-Aconitate + H2O (R01325, EC 4.2.1.3). Catalysed by aconitate hydratase 2 / 2-methylisocitrate dehydratase: acnB (J9880_04010); aconitate hydratase A / 2-methylisocitrate dehydratase: acnA (J9880_19990). Then: Isocitrate <=> cis-Aconitate + H2O (R01900, EC 4.2.1.3). Catalysed by aconitate hydratase 2 / 2-methylisocitrate dehydratase: acnB; aconitate hydratase A / 2-methylisocitrate dehydratase: acnA. Alternatively: Citrate <=> Isocitrate (R01324, EC 4.2.1.3). Catalysed by aconitate hydratase 2 / 2-methylisocitrate dehydratase: acnB; aconitate hydratase A / 2-methylisocitrate dehydratase: acnA.
3) Isocitrate => 2-Oxoglutarate. Isocitrate + NADP+ <=> Oxalosuccinate + NADPH + H+ (R01899, EC 1.1.1.42). Catalysed by isocitrate dehydrogenase: icd (J9880_00420). Then: Oxalosuccinate <=> 2-Oxoglutarate + CO2 (R00268, EC 1.1.1.42). Catalysed by isocitrate dehydrogenase: icd. Alternatively: Isocitrate + NADP+ <=> 2-Oxoglutarate + CO2 + NADPH + H+ (R00267, EC 1.1.1.42). Catalysed by isocitrate dehydrogenase: icd.

Proline biosynthesis, glutamate => proline (module M00015, complete in this genome)
1) L-Glutamate => L-Glutamyl 5-phosphate. ATP + L-Glutamate <=> ADP + L-Glutamyl 5-phosphate (R00239, EC 2.7.2.11). Catalysed by glutamate 5-kinase: proB (J9880_12485).
2) L-Glutamyl 5-phosphate => L-Glutamate 5-semialdehyde. L-Glutamate 5-semialdehyde + Orthophosphate + NADP+ <=> L-Glutamyl 5-phosphate + NADPH + H+ (R03313, EC 1.2.1.41). Catalysed by glutamate-5-semialdehyde dehydrogenase: proA (J9880_12490).
3) L-Glutamate 5-semialdehyde => (S)-1-Pyrroline-5-carboxylate. L-Glutamate 5-semialdehyde <=> (S)-1-Pyrroline-5-carboxylate + H2O (R03314). Non-enzymatic.
4) (S)-1-Pyrroline-5-carboxylate => L-Proline. L-Proline + NADP+ <=> (S)-1-Pyrroline-5-carboxylate + NADPH + H+ (R01251, EC 1.5.1.2). Catalysed by pyrroline-5-carboxylate reductase: proC (J9880_03385).

Arginine biosynthesis, ornithine => arginine (module M00844, complete in this genome)
1) Carbamoyl phosphate + L-Ornithine => L-Citrulline. Carbamoyl phosphate + L-Ornithine <=> Orthophosphate + L-Citrulline (R01398, EC 2.1.3.3). Catalysed by ornithine carbamoyltransferase: argF (J9880_05010).
2) L-Citrulline + L-Aspartate => N-(L-Arginino)succinate. ATP + L-Citrulline + L-Aspartate <=> AMP + Diphosphate + N-(L-Arginino)succinate (R01954, EC 6.3.4.5). Catalysed by argininosuccinate synthase: argG (J9880_11510).
3) N-(L-Arginino)succinate => L-Arginine + Fumarate. N-(L-Arginino)succinate <=> Fumarate + L-Arginine (R01086, EC 4.3.2.1). Catalysed by argininosuccinate lyase: argH (J9880_07055).

Cysteine biosynthesis, serine => cysteine (module M00021, complete in this genome)
1) L-Serine => O-Acetyl-L-serine. L-Serine + Acetyl-CoA <=> O-Acetyl-L-serine + CoA (R00586, EC 2.3.1.30). Catalysed by serine O-acetyltransferase: cysE (J9880_07215).
2) O-Acetyl-L-serine + Hydrogen sulfide => L-Cysteine. O-Acetyl-L-serine + Hydrogen sulfide <=> L-Cysteine + Acetate (R00897, EC 2.5.1.47). Catalysed by cysteine synthase: cysK (J9880_13345).

Tryptophan biosynthesis, chorismate => tryptophan (module M00023, partly present)
1) Chorismate => Anthranilate. Chorismate + Ammonia <=> Anthranilate + Pyruvate + H2O (R00985, EC 4.1.3.27). Catalysed by anthranilate synthase component I: J9880_20060. Alternatively: Chorismate + L-Glutamine <=> Anthranilate + Pyruvate + L-Glutamate (R00986, EC 4.1.3.27). Catalysed by anthranilate synthase component I: J9880_20060.
2) Anthranilate => N-(5-Phospho-D-ribosyl)anthranilate. Reaction R01073. No gene is listed for this step.
3) N-(5-Phospho-D-ribosyl)anthranilate <=> 1-(2-Carboxyphenylamino)-1-deoxy-D-ribulose 5-phosphate (R03509, EC 5.3.1.24). Catalysed by indole-3-glycerol phosphate synthase / phosphoribosylanthranilate isomerase: trpCF (J9880_20070).
4) 1-(2-Carboxyphenylamino)-1-deoxy-D-ribulose 5-phosphate => Indoleglycerol phosphate. 1-(2-Carboxyphenylamino)-1-deoxy-D-ribulose 5-phosphate <=> Indoleglycerol phosphate + CO2 + H2O (R03508, EC 4.1.1.48). Catalysed by indole-3-glycerol phosphate synthase / phosphoribosylanthranilate isomerase: trpCF.
5) Indoleglycerol phosphate => L-Tryptophan. L-Serine + Indoleglycerol phosphate <=> L-Tryptophan + D-Glyceraldehyde 3-phosphate + H2O (R02722, EC 4.2.1.20). Catalysed by tryptophan synthase alpha chain: trpA (J9880_20080); tryptophan synthase beta chain: trpB (J9880_20075).

Isoleucine biosynthesis, pyruvate => 2-oxobutanoate (module M00535, partly present)
1) Pyruvate => (R)-2-Methylmalate. Reaction R07399. No gene is listed for this step.
2) (R)-2-Methylmalate => 2-Methylmaleate. (R)-2-Methylmalate <=> 2-Methylmaleate + H2O (R03896, EC 4.2.1.35). Catalysed by 3-isopropylmalate/(R)-2-methylmalate dehydratase large subunit: leuC (J9880_04255), leuC (J9880_14860); 3-isopropylmalate/(R)-2-methylmalate dehydratase small subunit: leuD (J9880_04260), leuD (J9880_14855).
3) 2-Methylmaleate => D-erythro-3-Methylmalate. 2-Methylmaleate + H2O <=> D-erythro-3-Methylmalate (R03898, EC 4.2.1.35). Catalysed by 3-isopropylmalate/(R)-2-methylmalate dehydratase large subunit: leuC; 3-isopropylmalate/(R)-2-methylmalate dehydratase small subunit: leuD.
4) D-erythro-3-Methylmalate => 2-Oxobutanoate. 2-Oxobutanoate + CO2 + NADH + H+ <=> D-erythro-3-Methylmalate + NAD+ (R00994, EC 1.1.1.85). Catalysed by 3-isopropylmalate dehydrogenase: leuB (J9880_04250).

Cysteine biosynthesis, methionine => cysteine (module M00609, partly present)
1) L-Methionine => S-Adenosyl-L-methionine. Orthophosphate + Diphosphate + S-Adenosyl-L-methionine <=> ATP + L-Methionine + H2O (R00177, EC 2.5.1.6). Catalysed by S-adenosylmethionine synthetase: metK (J9880_03305), metK (J9880_23755).
2) S-Adenosyl-L-methionine => S-Adenosyl-L-homocysteine. Reaction R10404. No gene is listed for this step.
3) S-Adenosyl-L-homocysteine => S-Ribosyl-L-homocysteine. S-Adenosyl-L-homocysteine + H2O <=> S-Ribosyl-L-homocysteine + Adenine (R00194, EC 3.2.2.9). Catalysed by adenosylhomocysteine nucleosidase: mtnN (J9880_03760).
4) S-Ribosyl-L-homocysteine => L-Homocysteine. S-Ribosyl-L-homocysteine <=> (S)-4,5-Dihydroxypentane-2,3-dione + L-Homocysteine (R01291, EC 4.4.1.21). Catalysed by S-ribosylhomocysteine lyase: luxS (J9880_11040).
5) L-Homocysteine => L-Cystathionine. Reaction R10305. No gene is listed for this step.
6) L-Cystathionine => L-Cysteine. Reaction R01001. No gene is listed for this step.

Formaldehyde assimilation, ribulose monophosphate pathway (module M00345, partly present)
1) D-Ribulose 5-phosphate + Formaldehyde <=> D-arabino-Hex-3-ulose 6-phosphate. Reaction R05338. No gene is listed for this step.
2) D-arabino-Hex-3-ulose 6-phosphate <=> D-Fructose 6-phosphate. Reaction R05339. No gene is listed for this step.
3) D-Fructose 6-phosphate <=> D-Fructose 1,6-bisphosphate. ATP + D-Fructose 6-phosphate <=> ADP + D-Fructose 1,6-bisphosphate (R00756, EC 2.7.1.11). Catalysed by 6-phosphofructokinase 1: pfkA (J9880_07190).
4) D-Fructose 1,6-bisphosphate <=> D-Glyceraldehyde 3-phosphate. D-Fructose 1,6-bisphosphate <=> Glycerone phosphate + D-Glyceraldehyde 3-phosphate (R01068, EC 4.1.2.13). Catalysed by fructose-bisphosphate aldolase, class II: fbaA (J9880_03235); fructose-bisphosphate aldolase, class I: fbaB (J9880_22210).

Further reactions
* N-Acetyl-L-citrulline => L-Citrulline. N-Acetyl-L-citrulline + H2O <=> Acetate + L-Citrulline (R09107, EC 3.5.1.16). Catalysed by acetylornithine deacetylase: argE, J9880_15895.
* L-Threonine => 2-Oxobutanoate. L-Threonine <=> 2-Oxobutanoate + Ammonia (R00996, EC 4.3.1.19). Catalysed by threonine dehydratase: ilvA (J9880_06875).
* O-Phospho-L-homoserine => L-Threonine. O-Phospho-L-homoserine + H2O <=> L-Threonine + Orthophosphate (R01466, EC 4.2.3.1). Catalysed by threonine synthase: thrC (J9880_04480).
* Prephenate => L-Arogenate. Oxaloacetate + L-Arogenate <=> L-Aspartate + Prephenate (R01731, EC 2.6.1.57). Catalysed by aromatic-amino-acid transaminase: J9880_05860.
* L-Arogenate => L-Phenylalanine. L-Arogenate <=> L-Phenylalanine + H2O + CO2 (R00691, EC 4.2.1.51, 4.2.1.91). Catalysed by cyclohexadienyl dehydratase: J9880_05885; chorismate mutase / prephenate dehydratase: pheA.
* D-Ribose 5-phosphate => 5-Phospho-alpha-D-ribose 1-diphosphate. ATP + D-Ribose 5-phosphate <=> AMP + 5-Phospho-alpha-D-ribose 1-diphosphate (R01049, EC 2.7.6.1). Catalysed by ribose-phosphate pyrophosphokinase: prs (J9880_18655).
* L-Aspartate 4-semialdehyde => L-2,4-Diaminobutanoate. L-Glutamate + L-Aspartate 4-semialdehyde <=> 2-Oxoglutarate + L-2,4-Diaminobutanoate (R06977, EC 2.6.1.76). Catalysed by diaminobutyrate-2-oxoglutarate transaminase: J9880_24045.
* 3-Methyl-2-oxobutanoic acid => alpha-Isopropylmalate. alpha-Isopropylmalate + CoA <=> Acetyl-CoA + 3-Methyl-2-oxobutanoic acid + H2O (R01213, EC 2.3.3.13). Catalysed by 2-isopropylmalate synthase: leuA (J9880_00885), leuA (J9880_04245).
* alpha-Isopropylmalate => (2R,3S)-3-Isopropylmalate. (2R,3S)-3-Isopropylmalate <=> alpha-Isopropylmalate (R10170, EC 4.2.1.33). Catalysed by 3-isopropylmalate/(R)-2-methylmalate dehydratase large subunit: leuC; 3-isopropylmalate/(R)-2-methylmalate dehydratase small subunit: leuD.
* (2R,3S)-3-Isopropylmalate => 4-Methyl-2-oxopentanoate. (2R,3S)-3-Isopropylmalate + NAD+ <=> 4-Methyl-2-oxopentanoate + CO2 + NADH + H+ (R10052, EC 1.1.1.85). Catalysed by 3-isopropylmalate dehydrogenase: leuB.
* L-Aspartate <=> Oxaloacetate. L-Aspartate + 2-Oxoglutarate <=> Oxaloacetate + L-Glutamate (R00355, EC 2.6.1.1). Catalysed by aspartate aminotransferase: J9880_15860; aspartate aminotransferase: J9880_15365.
* L-Aspartate => L-Asparagine. ATP + L-Aspartate + L-Glutamine + H2O <=> AMP + Diphosphate + L-Asparagine + L-Glutamate (R00578, EC 6.3.5.4). Catalysed by asparagine synthase (glutamine-hydrolysing): asnB (J9880_01630).
* L-Glutamate => L-Glutamine. ATP + L-Glutamate + Ammonia <=> ADP + Orthophosphate + L-Glutamine (R00253, EC 6.3.1.2). Catalysed by glutamine synthetase: glnA (J9880_07475).
* L-Glutamine => L-Glutamate. 2 L-Glutamate + NADP+ <=> L-Glutamine + 2-Oxoglutarate + NADPH + H+ (R00114, EC 1.4.1.13). Catalysed by glutamate synthase (NADPH) large chain: gltB (J9880_05225); glutamate synthase (NADPH) small chain: J9880_05230.
* L-Threonine <=> Glycine. L-Threonine <=> Glycine + Acetaldehyde (R00751, EC 4.1.2.48). Catalysed by threonine aldolase: ltaE (J9880_15095).
* Glycine <=> L-Serine. 5,10-Methylenetetrahydrofolate + Glycine + H2O <=> Tetrahydrofolate + L-Serine (R00945, EC 2.1.2.1). Catalysed by glycine hydroxymethyltransferase: J9880_12970.
* L-Serine => Pyruvate. L-Serine <=> Pyruvate + Ammonia (R00220, EC 4.3.1.17, 4.3.1.19). Catalysed by L-serine dehydratase: J9880_00280, J9880_04765; threonine dehydratase: ilvA.
* 2-Oxoglutarate <=> L-Glutamate. L-Alanine + 2-Oxoglutarate <=> Pyruvate + L-Glutamate (R00258, EC 2.6.1.2). Catalysed by alanine-synthesizing transaminase: J9880_14115.
* (S)-1-Pyrroline-5-carboxylate => L-Proline. L-Proline + NAD+ <=> (S)-1-Pyrroline-5-carboxylate + NADH + H+ (R01248, EC 1.5.1.2). Catalysed by pyrroline-5-carboxylate reductase: proC.
* O-Phospho-L-serine => L-Cysteine. O-Phospho-L-serine + Hydrogen sulfide <=> L-Cysteine + Orthophosphate (R07274, EC 2.5.1.47). Catalysed by cysteine synthase: cysK.
* O-Acetyl-L-serine => S-Sulfo-L-cysteine. O-Acetyl-L-serine + Thiosulfate <=> S-Sulfo-L-cysteine + Acetate (R03132, EC 2.5.1.144). Catalysed by S-sulfo-L-cysteine synthase (O-acetyl-L-serine-dependent): cysM (J9880_13315).
* L-Histidinol => L-Histidine. L-Histidinol + 2 NAD+ + H2O <=> L-Histidine + 2 NADH + 2 H+ (R01158, EC 1.1.1.23). Catalysed by histidinol dehydrogenase: hisD.
* L-Leucine <=> 4-Methyl-2-oxopentanoate. L-Leucine + 2-Oxoglutarate <=> 4-Methyl-2-oxopentanoate + L-Glutamate (R01090, EC 2.6.1.42). Catalysed by branched-chain amino acid aminotransferase: J9880_06885.

Modules complete in this genome
* Valine/isoleucine biosynthesis, pyruvate => valine / 2-oxobutanoate => isoleucine (M00019)
* Serine biosynthesis, glycerate-3P => serine (M00020)
* Cysteine biosynthesis, serine => cysteine (M00021)
* Shikimate pathway, phosphoenolpyruvate + erythrose-4P => chorismate (M00022)
* Phenylalanine biosynthesis, chorismate => phenylpyruvate => phenylalanine (M00024)
* Tyrosine biosynthesis, chorismate => HPP => tyrosine (M00025)
* Histidine biosynthesis, PRPP => histidine (M00026)
* Ornithine biosynthesis, glutamate => ornithine (M00028)
* Citrate cycle, first carbon oxidation, oxaloacetate => 2-oxoglutarate (M00010)
* Glycolysis, core module involving three-carbon compounds (M00002)
* PRPP biosynthesis, ribose-5P => PRPP (M00005)
* Pentose phosphate pathway, non-oxidative phase, fructose-6P => ribose-5P (M00007)
* Proline biosynthesis, glutamate => proline (M00015)
* Lysine biosynthesis, succinyl-DAP pathway, aspartate => lysine (M00016)
* Methionine biosynthesis, aspartate => homoserine => methionine (M00017)
* Threonine biosynthesis, aspartate => homoserine => threonine (M00018)
* Isoleucine biosynthesis, threonine => 2-oxobutanoate => isoleucine (M00570)
* Leucine biosynthesis, 2-oxoisovalerate => 2-oxoisocaproate (M00432)
* Arginine biosynthesis, ornithine => arginine (M00844)
